A KEGG organism pathway
Organism: Streptomyces sp. SirexAA-E (Prokaryotes > Bacteria > Actinomycetota > Streptomyces)
Derived from the reference map by orthology, which does not show that the pathway is active here.
Only part of this genome's gene assignments is listed here.

[Reactions]
* Pretetramid => 6-Methylpretetramide. S-Adenosyl-L-methionine + Pretetramid <=> S-Adenosyl-L-homocysteine + 6-Methylpretetramide (R09189, EC 2.1.1.-). Catalysed by C-methyltransferase: SACTE_0249.
* Tetracycline => Chlortetracycline. Tetracycline + FADH2 + Cl- + Oxygen + H+ <=> Chlortetracycline + FAD + 2 H2O (R11478, EC 1.14.19.49). Catalysed by tetracycline 7-halogenase / FADH2 O2-dependent halogenase: SACTE_6340.
* Malonyl-CoA + Malonamoyl-[acyl-carrier protein] => 18-Carbamoyl-3,5,7,9,11,13,15,17-octaoxooctadecanoyl-[acp]. Malonamoyl-[acyl-carrier protein] + 8 Malonyl-CoA <=> 18-Carbamoyl-3,5,7,9,11,13,15,17-octaoxooctadecanoyl-[acp] + 8 CO2 + 8 CoA (R11516, EC 2.3.1.260). Catalysed by minimal PKS ketosynthase (KS/KS alpha): SACTE_5202, SACTE_6346; minimal PKS chain-length factor (CLF/KS beta): SACTE_5203, SACTE_6347; minimal PKS acyl carrier protein: SACTE_5205.
* 18-Carbamoyl-3,5,7,9,11,13,15,17-octaoxooctadecanoyl-[acp] => C-9 Reduced nonaketamide. 18-Carbamoyl-3,5,7,9,11,13,15,17-octaoxooctadecanoyl-[acp] + NADPH + H+ <=> C-9 Reduced nonaketamide + NADP+ (R06642, EC 1.1.1.-). Catalysed by ketoreductase: SACTE_6349.

The pathway described above: Tetracycline biosynthesis - Streptomyces sp. SirexAA-E
KEGG pathway ssx00253
Class: Metabolism > Metabolism of terpenoids and polyketides
